180_genome (pavan-kumar-s/community_modelling): L-methionine biosynthesis II (plants)
Organism: an organism or community that the file does not name
19 reactions and 9 genes.

1. ATP:L-homoserine O-phosphotransferase, EC 2.7.1.39
   ATP + L-Homoserine → H+ + ADP + O-Phospho-L-homoserine  (cytosol)
   Genes: NODE_2_45183_44284

2. O-phosphorylhomoserine:selenocysteine Se-(3-amino-3-carboxypropyl)transferase, EC 2.5.1.48
   O-Phospho-L-homoserine + Selenocysteine → Phosphate + Selenocystathionine  (cytosol)
   Genes: NODE_1_5644_4466 or NODE_1_9160_10353

3. Selenocystathionine L-homocysteine-lyase (deaminating), EC 4.4.1.13, 4.4.1.6, 4.4.1.8
   H2O + Selenocystathionine → Pyruvate + NH3 + Selenohomocysteine  (cytosol)
   Genes: NODE_1_2252396_2253610 or NODE_1_9166_10353 or NODE_1_1907103_1905946 or NODE_1_1075477_1076745 or NODE_1_5647_4466

4. L-Cystine L-Cysteine-lyase (deaminating), EC 4.4.1.13, 4.4.1.6, 4.4.1.8
   H2O + L-Cystine ⇌ Pyruvate + NH3 + Thiocysteine  (cytosol)
   Genes: NODE_1_2252396_2253610 or NODE_1_9166_10353 or NODE_1_1907103_1905946 or NODE_1_1075477_1076745 or NODE_1_5647_4466

5. 5-methyltetrahydropteroyltri-L-glutamate:L-selenohomocysteine Se-methyltransferase, EC 2.1.1.13
   5-Methyltetrahydropteroyltri-L-glutamate + Selenohomocysteine ⇌ Tetrahydropteroyltri-L-glutamate + Selenomethionine  (cytosol)
   Genes: NODE_1_2179668_2178055

6. O-Acetylhomoserine succinate-lyase (adding cysteine), EC 2.5.1.48
   Selenocysteine + O-Acetylhomoserine ⇌ H+ + Acetate + Selenocystathionine  (cytosol)
   Genes: NODE_1_5644_4466 or NODE_1_9160_10353

7. O-Acetyl-L-homoserine succinate-lyase (adding cysteine), EC 2.5.1.48
   O-Acetyl-L-homoserine + L-Cysteine ⇌ H+ + Acetate + Cystathionine  (cytosol)
   Genes: NODE_1_5644_4466 or NODE_1_9160_10353

8. Cystathionine L-homocysteine-lyase (deaminating), EC 4.4.1.13, 4.4.1.6, 4.4.1.8
   H2O + Cystathionine → Pyruvate + NH3 + Homocysteine  (cytosol)
   Genes: NODE_1_2252396_2253610 or NODE_1_9166_10353 or NODE_1_1907103_1905946 or NODE_1_1075477_1076745 or NODE_1_5647_4466

9. 5-Methyltetrahydropteroyltri-L-glutamate:L-homocysteine S-methyltransferase, EC 2.1.1.14
   Homocysteine + 5-Methyltetrahydropteroyltri-L-glutamate → L-Methionine + Tetrahydropteroyltri-L-glutamate  (cytosol)

10. O4-succinyl-L-homoserine:hydrogen sulfide S-(3-amino-3-carboxypropyl)transferase, EC 2.5.1.48
   H2S + O-Succinyl-L-homoserine ⇌ Homocysteine + Succinate  (cytosol)
   Genes: NODE_1_5644_4466 or NODE_1_9160_10353

11. O-Succinyl-L-homoserine succinate-lyase (adding cysteine), EC 2.5.1.48
   H+ + Cystathionine + Succinate ⇌ L-Cysteine + O-Succinyl-L-homoserine  (cytosol)
   Genes: NODE_1_5644_4466 or NODE_1_9160_10353

12. L-Cysteine hydrogen-sulfide-lyase (deaminating; pyruvate-forming), EC 4.4.1.13, 4.4.1.6, 4.4.1.8
   H2O + L-Cysteine → H+ + Pyruvate + NH3 + H2S  (cytosol)
   Genes: NODE_1_2252396_2253610 or NODE_1_9166_10353 or NODE_1_1907103_1905946 or NODE_1_1075477_1076745 or NODE_1_5647_4466

13. O-Succinyl-L-homoserine succinate-lyase (adding cysteine), EC 2.5.1.48
   L-Cysteine + O-Succinyl-L-homoserine ⇌ H+ + Succinate + (2R)-2-azaniumyl-4-{[(2R)-2-azaniumyl-2-carboxylatoethyl]sulfanyl}butanoate  (cytosol)
   Genes: NODE_1_5644_4466 or NODE_1_9160_10353

14. O4-succinyl-L-homoserine:L-selenocysteine Se-(3-amino-3-carboxypropyl)transferase, EC 2.5.1.48
   Selenocysteine + O-Succinylhomoserine ⇌ H+ + Succinate + Selenocystathionine  (cytosol)
   Genes: NODE_1_5644_4466 or NODE_1_9160_10353

15. O-phosphorylhomoserine:selenocysteine Se-(3-amino-3-carboxypropyl)transferase, EC 2.5.1.48
   Selenocysteine + O-Phosphorylhomoserine ⇌ Phosphate + H+ + Selenocystathionine  (cytosol)
   Genes: NODE_1_5644_4466 or NODE_1_9160_10353

16. L-cystathionine L-homocysteine-lyase (deaminating; pyruvate-forming), EC 4.4.1.13, 4.4.1.6, 4.4.1.8
   H2O + (2R)-2-azaniumyl-4-{[(2R)-2-azaniumyl-2-carboxylatoethyl]sulfanyl}butanoate → Pyruvate + NH3 + Homocysteine  (cytosol)
   Genes: NODE_1_2252396_2253610 or NODE_1_9166_10353 or NODE_1_1907103_1905946 or NODE_1_1075477_1076745 or NODE_1_5647_4466

17. O-succinylhomoserine lyase (methanethiol), EC 2.5.1.48
   MTTL + O-Succinyl-L-homoserine → H+ + L-Methionine + Succinate  (cytosol)
   Genes: NODE_1_5644_4466 or NODE_1_9160_10353

18. S-Alkyl-L-cysteine alkylthiol-lyase (deaminating), EC 4.4.1.13, 4.4.1.6, 4.4.1.8
   H2O + H+ + S-Alkyl-L-cysteine → Pyruvate + NH3 + Alkyl thiol  (cytosol)
   Genes: NODE_1_2252396_2253610 or NODE_1_9166_10353 or NODE_1_1907103_1905946 or NODE_1_1075477_1076745 or NODE_1_5647_4466

19. RS-CH2-CH(NH3+)COO- thiol-lyase (deaminating), EC 4.4.1.13, 4.4.1.6, 4.4.1.8
   H2O + H+ + S-Aryl-L-cysteine → Pyruvate + NH3 + RSH  (cytosol)
   Genes: NODE_1_2252396_2253610 or NODE_1_9166_10353 or NODE_1_1907103_1905946 or NODE_1_1075477_1076745 or NODE_1_5647_4466